Lysine metabolism in Escherichia coli TW10828
Subsystem of AGORA2 Escherichia coli TW10828, a genome-scale metabolic model of Escherichia coli TW10828, version 2.01. It holds 15 reactions and 12 genes.

1. 4-hydroxy-tetrahydrodipicolinate synthase
   L-Aspartate 4-semialdehyde + Pyruvate <-> 4-hydroxy-tetrahydrodipicolinate + H2O + H+  (cytosol)
   Genes: 913089.3.2106.peg

2. 4-hydroxy-tetrahydrodipicolinate reductase
   4-hydroxy-tetrahydrodipicolinate + H+ + NADH <-> H2O + NAD+ + 2,3,4,5-Tetrahydrodipicolinate  (cytosol)
   Genes: 913089.3.3182.peg

3. tetrahydrodipicolinate succinylase, EC 2.3.1.117
   H2O + Succinyl-CoA + 2,3,4,5-Tetrahydrodipicolinate -> CoA + N-Succinyl-2-L-amino-6-oxoheptanedioate  (cytosol)
   Genes: 913089.3.3041.peg

4. succinyldiaminopimelate transaminase, EC 2.6.1.17
   2-Oxoglutarate + N-Succinyl-LL-2,6-diaminoheptanedioate <-> L-glutamate + N-Succinyl-2-L-amino-6-oxoheptanedioate  (cytosol)
   Genes: 913089.3.2566_8.peg

5. 5-aminopentanoate:2-oxoglutarate aminotransferase, EC 2.6.1.48
   5-Aminopentanoate + 2-Oxoglutarate <-> L-glutamate + 5-Oxopentanoate  (cytosol)

6. glutarate-semialdehyde:NAD+ oxidoreductase, EC 1.2.1.20
   H2O + NAD+ + 5-Oxopentanoate <-> Glutarate + 2 H+ + NADH  (cytosol)

7. glutaryl-CoA synthetase, EC 6.2.1.6
   ATP + CoA + Glutarate -> ADP + glutaryl-CoA(5-) + phosphate  (cytosol)

8. N-acetyl-L,L-diaminopimelate deacetylase, EC 3.5.1.47
   H2O + N6-Acetyl-LL-2,6-diaminoheptanedioate <-> LL-2,6-Diaminoheptanedioate + Acetate  (cytosol)
   Genes: 913089.3.1641_17.peg

9. diaminopimelate epimerase, EC 5.1.1.7
   LL-2,6-Diaminoheptanedioate <-> meso-2,6-Diaminoheptanedioate  (cytosol)
   Genes: TW10828_RS0108380

10. diaminopimelate decarboxylase, EC 4.1.1.20
   meso-2,6-Diaminoheptanedioate + H+ -> CO2 + L-lysine  (cytosol)
   Genes: 913089.3.1656_22.peg or 913089.3.1816_21.peg

11. Lysine 2,3-aminomutase (EC 5.4.3.2)
   L-lysine <-> (3S)-3,6-Diaminohexanoate  (cytosol)
   Genes: TW10828_RS0103350

12. lysine decarboxylase, EC 4.1.1.18
   H+ + L-lysine -> 1,5-Diaminopentane + CO2  (cytosol)
   Genes: TW10828_RS0103115 or TW10828_RS0115380

13. Cadaverine aminotranferase
   1,5-Diaminopentane + 2-Oxoglutarate -> L-glutamate + H2O + H+ + Piperideine  (cytosol)

14. Piperideine dehydrogenase, EC 1.5.1
   2 H2O + NAD+ + Piperideine -> 5-Aminopentanoate + H+ + NADH  (cytosol)

15. succinyl-diaminopimelate desuccinylase, EC 3.5.1.18
   H2O + N-Succinyl-LL-2,6-diaminoheptanedioate -> LL-2,6-Diaminoheptanedioate + Succinate  (cytosol)
   Genes: 913089.3.2098.peg

Genes: 913089.3.3182.peg, 913089.3.2106.peg, 913089.3.1641_17.peg, 913089.3.1656_22.peg, 913089.3.1816_21.peg, TW10828_RS0108380, TW10828_RS0103350, TW10828_RS0103115, TW10828_RS0115380, 913089.3.2098.peg, 913089.3.2566_8.peg, 913089.3.3041.peg